One subsystem of Lactobacillus paracasei strain B2 (Tjmoutinho/Lactobacillus), a genome-scale metabolic model of Lacticaseibacillus paracasei: 11 reactions and 20 genes.
The model file names no subsystems; reactions are grouped by the subsystem or pathway that their identifiers have in BiGG, VMH, KEGG or MetaCyc, so a group may be only a fragment of its pathway.

1. (R)-Lactate:ferricytochrome-c 2-oxidoreductase, EC 1.1.2.4
   2 Cytochrome c3+ + D-Lactate <=> Pyruvate + 2 H+ + 2 Cytochrome c2+  (cytosol)
   Genes: 1597_._135_._peg_._1970 or 1597_._135_._peg_._2923

2. Pyruvate:oxygen 2-oxidoreductase (phosphorylating), EC 1.2.3.3
   O2 + Phosphate + Pyruvate + H+ => CO2 + H2O2 + Acetylphosphate  (cytosol)
   Genes: 1597_._135_._peg_._115 or 1597_._135_._peg_._1984

3. (R)-Lactate:NAD+ oxidoreductase, EC 1.1.1.28
   NAD + D-Lactate <=> NADH + Pyruvate + H+  (cytosol)
   Genes: (1597_._135_._peg_._1970 or 1597_._135_._peg_._2923) or (1597_._135_._peg_._1970 or 1597_._135_._peg_._2923)

4. (S)-Lactate:ferricytochrome-c 2-oxidoreductase, EC 1.1.2.3
   2 Cytochrome c3+ + L-Lactate <=> Pyruvate + 2 H+ + 2 Cytochrome c2+  (cytosol)
   Genes: 1597_._135_._peg_._2245 or 1597_._135_._peg_._3221 or 1597_._135_._peg_._3285 or 1597_._135_._peg_._909

5. ATP:pyruvate,phosphate phosphotransferase, EC 2.7.9.1
   ATP + Phosphate + Pyruvate <=> PPi + AMP + Phosphoenolpyruvate + 2 H+  (cytosol)
   Genes: 1597_._135_._peg_._1748

6. Acetyl-CoA:formate C-acetyltransferase, EC 2.3.1.54
   Acetyl-CoA + Formate <=> CoA + Pyruvate  (cytosol)
   Genes: 1597_._135_._peg_._2103 or 1597_._135_._peg_._2105

7. oxaloacetate carboxy-lyase (pyruvate-forming), EC 1.1.1.38, 1.1.1.40, 4.1.1.112
   Oxaloacetate + H+ => CO2 + Pyruvate  (cytosol)
   Genes: 1597_._135_._peg_._377 or 1597_._135_._peg_._386 or 1597_._135_._peg_._385 or 1597_._135_._peg_._3144

8. (S)-lactaldehyde:NAD+ oxidoreductase, EC 1.2.1.-, 1.2.1.21, 1.2.1.22
   H2O + NAD + L-Lactaldehyde <=> NADH + 2 H+ + L-Lactate  (cytosol)
   Genes: 1597_._135_._peg_._1782

9. (S)-lactate acetaldehyde-lyase (formate-forming), EC 4.1.2.36
   L-Lactate <=> Formate + Acetaldehyde  (cytosol)
   Genes: 1597_._135_._peg_._2005 or 1597_._135_._peg_._497

10. (S)-malate:NAD+ oxidoreductase (decarboxylating), EC 1.1.1.38, 1.1.1.39
   NAD + L-Malate => NADH + CO2 + Pyruvate  (cytosol)
   Genes: 1597_._135_._peg_._720

11. (S)-Malate:NADP+ oxidoreductase(oxaloacetate-decarboxylating), EC 1.1.1.40
   NADP + L-Malate => NADPH + CO2 + Pyruvate  (cytosol)
   Genes: 1597_._135_._peg_._2865

Subsystem: Pyruvate metabolism